"Alanine and Aspartate Metabolism" in an organism or community that the file does not name
Subsystem of iPfu, Genome-scale metabolic model of Pyrococcus furiosus Strain DSM 3638 (zhanglab/GEM-iPfu), a genome-scale metabolic model of an organism or community that the file does not name. It holds 9 reactions and 10 genes.

1. L-Aspartate-4-semialdehyde:NADP+ oxidoreductase (phosphorylating) (R02291), EC 1.2.1.11
   NADP + Phosphate + L-Aspartate 4-semialdehyde ⇌ NADPH + Proton (H+) + 4-Phospho-L-aspartate  (cytosol)
   Genes: PF1056

2. L-Alanine:tRNA(Ala) ligase (AMP-forming) (R03038), EC 6.1.1.7
   ATP + L-Alanine (Ala-L) + tRNA(Ala) ⇌ Diphosphate + AMP + L-Alanyl-tRNA(Ala)  (cytosol)
   Genes: PF0270

3. Aspartyl dipeptidase (aspdpd), EC 3.4.19.5
   H2O + aspartate dipeptide ⇌ L-Aspartic acid (Asp-L) + Proteinogenic amino acid  (cytosol)
   Genes: PF0142

4. L-aspartate:L-glutamine amido-ligase (AMP-forming) (R00578), EC 6.3.5.4
   H2O + ATP + L-Aspartic acid (Asp-L) + L-Glutamine (Gln-L) → Diphosphate + AMP + L-Glutamic acid (Glu-L) + L-Asparagine (Asn-L)  (cytosol)
   Genes: PF1071
   Evidence: PMID 19900465

5. L-Asparagine amidohydrolase (R00485), EC 3.5.1.1
   H2O + L-Asparagine (Asn-L) → Ammonia + L-Aspartic acid (Asp-L)  (cytosol)
   Genes: PF2047

6. IMP:L-aspartate ligase (GDP-forming) (R01135), EC 6.3.4.4
   GTP + L-Aspartic acid (Asp-L) + IMP → Phosphate + GDP + N6-(1,2-Dicarboxyethyl)-AMP  (cytosol)
   Genes: PF0308

7. N6-(1,2-dicarboxyethyl)AMP AMP-lyase (fumarate-forming) (R01083), EC 4.3.2.2
   N6-(1,2-Dicarboxyethyl)-AMP → AMP + Fumarate  (cytosol)
   Genes: PF0667

8. carbamoyl-phosphate:L-aspartate carbamoyltransferase (R01397), EC 2.1.3.2
   L-Aspartic acid (Asp-L) + Carbamoyl phosphate (Cbp) ⇌ Phosphate + N-Carbamoyl-L-aspartate (Cbasp)  (cytosol)
   Genes: PF0599 and PF0598

9. L-Aspartate:tRNA(Asp) ligase (AMP-forming) (R05577), EC 6.1.1.12, 6.1.1.23
   ATP + L-Aspartic acid (Asp-L) + tRNA(Asp) ⇌ Diphosphate + AMP + L-Aspartyl-tRNA(Asp)  (cytosol)
   Genes: PF0869

Genes: PF2047, PF1071, PF0667, PF0308, PF0599, PF0598, PF1056, PF0270, PF0869, PF0142